# Biosynthesis of amino acids - Candidatus Carsonella ruddii (Diaphorina cf. continua)
KEGG pathway crr01230
Organism: Candidatus Carsonella ruddii (Diaphorina cf. continua) (Prokaryotes > Bacteria > other Gammaproteobacteria > Carsonella)
Derived from the reference map by orthology, which does not show that the pathway is active here.
Class: Pathway map

[Arginine biosynthesis, ornithine => arginine (module M00844, complete in this genome)]
Step 1: Carbamoyl phosphate + L-Ornithine => L-Citrulline. Carbamoyl phosphate + L-Ornithine <=> Orthophosphate + L-Citrulline (R01398, EC 2.1.3.3). Catalysed by ornithine carbamoyltransferase: argF (CRDco_0110).
Step 2: L-Citrulline + L-Aspartate => N-(L-Arginino)succinate. ATP + L-Citrulline + L-Aspartate <=> AMP + Diphosphate + N-(L-Arginino)succinate (R01954, EC 6.3.4.5). Catalysed by argininosuccinate synthase: argG (CRDco_1170).
Step 3: N-(L-Arginino)succinate => L-Arginine + Fumarate. N-(L-Arginino)succinate <=> Fumarate + L-Arginine (R01086, EC 4.3.2.1). Catalysed by argininosuccinate lyase: argH (CRDco_1870).

[Valine/isoleucine biosynthesis, pyruvate => valine / 2-oxobutanoate => isoleucine (module M00019, partly present)]
Step 1: Pyruvate => (S)-2-Acetolactate. (S)-2-Acetolactate + CO2 <=> 2 Pyruvate (R00226, EC 2.2.1.6). Catalysed by acetolactate synthase I/II/III large subunit: ilvB (CRDco_1410).
Step 2: (S)-2-Acetolactate <=> 3-Hydroxy-3-methyl-2-oxobutanoic acid (R05071, EC 1.1.1.86). Catalysed by ketol-acid reductoisomerase: ilvC (CRDco_1390).
Step 3: 3-Hydroxy-3-methyl-2-oxobutanoic acid => (R)-2,3-Dihydroxy-3-methylbutanoate. (R)-2,3-Dihydroxy-3-methylbutanoate + NADP+ <=> 3-Hydroxy-3-methyl-2-oxobutanoic acid + NADPH + H+ (R04440, EC 1.1.1.86). Catalysed by ketol-acid reductoisomerase: ilvC.
  Alternative to steps 2-3: (S)-2-Acetolactate => (R)-2,3-Dihydroxy-3-methylbutanoate. (R)-2,3-Dihydroxy-3-methylbutanoate + NADP+ <=> (S)-2-Acetolactate + NADPH + H+ (R04439, EC 1.1.1.86). Catalysed by ketol-acid reductoisomerase: ilvC.
Step 4: (R)-2,3-Dihydroxy-3-methylbutanoate => 3-Methyl-2-oxobutanoic acid. (R)-2,3-Dihydroxy-3-methylbutanoate <=> 3-Methyl-2-oxobutanoic acid + H2O (R04441, EC 4.2.1.9). Catalysed by dihydroxy-acid dehydratase: ilvD (CRDco_0290).
Step 5: 3-Methyl-2-oxobutanoic acid <=> L-Valine. L-Valine + 2-Oxoglutarate <=> 3-Methyl-2-oxobutanoic acid + L-Glutamate (R01214, EC 2.6.1.42). Catalysed by branched-chain amino acid aminotransferase: ilvE (CRDco_1840).
Step 6: New starting compound: 2-Oxobutanoate => (S)-2-Aceto-2-hydroxybutanoate. Pyruvate + 2-Oxobutanoate <=> (S)-2-Aceto-2-hydroxybutanoate + CO2 (R08648, EC 2.2.1.6). Catalysed by acetolactate synthase I/II/III large subunit: ilvB.
Step 7: (S)-2-Aceto-2-hydroxybutanoate <=> (R)-3-Hydroxy-3-methyl-2-oxopentanoate (R05069, EC 1.1.1.86). Catalysed by ketol-acid reductoisomerase: ilvC.
Step 8: (R)-3-Hydroxy-3-methyl-2-oxopentanoate => (R)-2,3-Dihydroxy-3-methylpentanoate. (R)-2,3-Dihydroxy-3-methylpentanoate + NADP+ <=> (R)-3-Hydroxy-3-methyl-2-oxopentanoate + NADPH + H+ (R05068, EC 1.1.1.86). Catalysed by ketol-acid reductoisomerase: ilvC.
Step 9: (R)-2,3-Dihydroxy-3-methylpentanoate => (S)-3-Methyl-2-oxopentanoic acid. (R)-2,3-Dihydroxy-3-methylpentanoate <=> (S)-3-Methyl-2-oxopentanoic acid + H2O (R05070, EC 4.2.1.9). Catalysed by dihydroxy-acid dehydratase: ilvD.
Step 10: (S)-3-Methyl-2-oxopentanoic acid <=> L-Isoleucine. L-Isoleucine + 2-Oxoglutarate <=> (S)-3-Methyl-2-oxopentanoic acid + L-Glutamate (R02199, EC 2.6.1.42). Catalysed by branched-chain amino acid aminotransferase: ilvE.

[Lysine biosynthesis, succinyl-DAP pathway, aspartate => lysine (module M00016, partly present)]
Step 1: L-Aspartate => 4-Phospho-L-aspartate. ATP + L-Aspartate <=> ADP + 4-Phospho-L-aspartate (R00480, EC 2.7.2.4). Catalysed by aspartate kinase: lysC (CRDco_1210).
Step 2: 4-Phospho-L-aspartate => L-Aspartate 4-semialdehyde. L-Aspartate 4-semialdehyde + Orthophosphate + NADP+ <=> 4-Phospho-L-aspartate + NADPH + H+ (R02291, EC 1.2.1.11). Catalysed by aspartate-semialdehyde dehydrogenase: asd (CRDco_0940).
Step 3: L-Aspartate 4-semialdehyde => (2S,4S)-4-Hydroxy-2,3,4,5-tetrahydrodipicolinate. L-Aspartate 4-semialdehyde + Pyruvate <=> (2S,4S)-4-Hydroxy-2,3,4,5-tetrahydrodipicolinate + H2O (R10147, EC 4.3.3.7). Catalysed by 4-hydroxy-tetrahydrodipicolinate synthase: dapA (CRDco_1180).
Step 4: (2S,4S)-4-Hydroxy-2,3,4,5-tetrahydrodipicolinate => 2,3,4,5-Tetrahydrodipicolinate. 2,3,4,5-Tetrahydrodipicolinate + NAD+ + H2O <=> (2S,4S)-4-Hydroxy-2,3,4,5-tetrahydrodipicolinate + NADH + H+ (R04198, EC 1.17.1.8). Catalysed by 4-hydroxy-tetrahydrodipicolinate reductase: dapB (CRDco_0750). Alternatively: 2,3,4,5-Tetrahydrodipicolinate + NADP+ + H2O <=> (2S,4S)-4-Hydroxy-2,3,4,5-tetrahydrodipicolinate + NADPH + H+ (R04199, EC 1.17.1.8). Catalysed by 4-hydroxy-tetrahydrodipicolinate reductase: dapB.
Step 5: 2,3,4,5-Tetrahydrodipicolinate => N-Succinyl-2-L-amino-6-oxoheptanedioate. Succinyl-CoA + 2,3,4,5-Tetrahydrodipicolinate + H2O <=> CoA + N-Succinyl-2-L-amino-6-oxoheptanedioate (R04365, EC 2.3.1.117). Catalysed by 2,3,4,5-tetrahydropyridine-2,6-dicarboxylate N-succinyltransferase: dapD (CRDco_0170).
Step 6: N-Succinyl-2-L-amino-6-oxoheptanedioate => N-Succinyl-LL-2,6-diaminoheptanedioate. Reaction R04475. No gene is listed for this step.
Step 7: N-Succinyl-LL-2,6-diaminoheptanedioate => LL-2,6-Diaminoheptanedioate. N-Succinyl-LL-2,6-diaminoheptanedioate + H2O <=> Succinate + LL-2,6-Diaminoheptanedioate (R02734, EC 3.5.1.18). Catalysed by succinyl-diaminopimelate desuccinylase: dapE (CRDco_0160).
Step 8: LL-2,6-Diaminoheptanedioate <=> meso-2,6-Diaminoheptanedioate (R02735, EC 5.1.1.7). Catalysed by diaminopimelate epimerase: dapF (CRDco_1890).
Step 9: meso-2,6-Diaminoheptanedioate => L-Lysine. meso-2,6-Diaminoheptanedioate <=> L-Lysine + CO2 (R00451, EC 4.1.1.20). Catalysed by diaminopimelate decarboxylase: lysA (CRDco_1880).

[Histidine biosynthesis, PRPP => histidine (module M00026, partly present)]
Step 1: 5-Phospho-alpha-D-ribose 1-diphosphate => 1-(5-Phospho-D-ribosyl)-ATP. 1-(5-Phospho-D-ribosyl)-ATP + Diphosphate <=> ATP + 5-Phospho-alpha-D-ribose 1-diphosphate (R01071, EC 2.4.2.17). Catalysed by ATP phosphoribosyltransferase: hisG (CRDco_0510).
Step 2: 1-(5-Phospho-D-ribosyl)-ATP => Phosphoribosyl-AMP. 1-(5-Phospho-D-ribosyl)-ATP + H2O <=> Phosphoribosyl-AMP + Diphosphate (R04035, EC 3.6.1.31). Catalysed by phosphoribosyl-ATP pyrophosphohydrolase: hisE (CRDco_0250).
Step 3: Phosphoribosyl-AMP => 5-(5-Phospho-D-ribosylaminoformimino)-1-(5-phosphoribosyl)-imidazole-4-carboxamide. Phosphoribosyl-AMP + H2O <=> 5-(5-Phospho-D-ribosylaminoformimino)-1-(5-phosphoribosyl)-imidazole-4-carboxamide (R04037, EC 3.5.4.19). Catalysed by phosphoribosyl-AMP cyclohydrolase: hisI (CRDco_0990).
Step 4: 5-(5-Phospho-D-ribosylaminoformimino)-1-(5-phosphoribosyl)-imidazole-4-carboxamide <=> N-(5'-Phospho-D-1'-ribulosylformimino)-5-amino-1-(5''-phospho-D-ribosyl)-4-imidazolecarboxamide (R04640, EC 5.3.1.16). Catalysed by phosphoribosylformimino-5-aminoimidazole carboxamide ribotide isomerase: hisA (CRDco_0690).
Step 5: N-(5'-Phospho-D-1'-ribulosylformimino)-5-amino-1-(5''-phospho-D-ribosyl)-4-imidazolecarboxamide => D-erythro-1-(Imidazol-4-yl)glycerol 3-phosphate. N-(5'-Phospho-D-1'-ribulosylformimino)-5-amino-1-(5''-phospho-D-ribosyl)-4-imidazolecarboxamide + L-Glutamine <=> D-erythro-1-(Imidazol-4-yl)glycerol 3-phosphate + 1-(5'-Phosphoribosyl)-5-amino-4-imidazolecarboxamide + L-Glutamate (R04558, EC 4.3.2.10). Catalysed by imidazole glycerol-phosphate synthase subunit HisF: hisF (CRDco_0680); imidazole glycerol-phosphate synthase subunit HisH: hisH (CRDco_0700).
Step 6: D-erythro-1-(Imidazol-4-yl)glycerol 3-phosphate => 3-(Imidazol-4-yl)-2-oxopropyl phosphate. D-erythro-1-(Imidazol-4-yl)glycerol 3-phosphate <=> 3-(Imidazol-4-yl)-2-oxopropyl phosphate + H2O (R03457, EC 4.2.1.19). Catalysed by imidazoleglycerol-phosphate dehydratase: hisB (CRDco_0710).
Step 7: 3-(Imidazol-4-yl)-2-oxopropyl phosphate => L-Histidinol phosphate. L-Histidinol phosphate + 2-Oxoglutarate <=> 3-(Imidazol-4-yl)-2-oxopropyl phosphate + L-Glutamate (R03243, EC 2.6.1.9). Catalysed by histidinol-phosphate aminotransferase: hisC (CRDco_0670).
Step 8: L-Histidinol phosphate => L-Histidinol. Reaction R03013. No gene is listed for this step.
Step 9: L-Histidinol => L-Histidinal. L-Histidinol + NAD+ <=> L-Histidinal + NADH + H+ (R03012, EC 1.1.1.23). Catalysed by histidinol dehydrogenase: hisD (CRDco_0520).
Step 10: L-Histidinal => L-Histidine. L-Histidinal + H2O + NAD+ <=> L-Histidine + NADH + H+ (R01163, EC 1.1.1.23). Catalysed by histidinol dehydrogenase: hisD.

[Tryptophan biosynthesis, chorismate => tryptophan (module M00023, partly present)]
Step 1: Chorismate => Anthranilate. Chorismate + Ammonia <=> Anthranilate + Pyruvate + H2O (R00985, EC 4.1.3.27). Catalysed by anthranilate synthase component I: trpE (CRDco_0410); anthranilate synthase component II: trpG (CRDco_0420). Alternatively: Chorismate + L-Glutamine <=> Anthranilate + Pyruvate + L-Glutamate (R00986, EC 4.1.3.27). Catalysed by anthranilate synthase component I: trpE; anthranilate synthase component II: trpG.
Step 2: Anthranilate => N-(5-Phospho-D-ribosyl)anthranilate. Reaction R01073. No gene is listed for this step.
Step 3: N-(5-Phospho-D-ribosyl)anthranilate <=> 1-(2-Carboxyphenylamino)-1-deoxy-D-ribulose 5-phosphate (R03509, EC 5.3.1.24). Catalysed by phosphoribosylanthranilate isomerase: trpF (CRDco_0950).
Step 4: 1-(2-Carboxyphenylamino)-1-deoxy-D-ribulose 5-phosphate => Indoleglycerol phosphate. 1-(2-Carboxyphenylamino)-1-deoxy-D-ribulose 5-phosphate <=> Indoleglycerol phosphate + CO2 + H2O (R03508, EC 4.1.1.48). Catalysed by indole-3-glycerol phosphate synthase: trpC (CRDco_0440).
Step 5: Indoleglycerol phosphate => L-Tryptophan. L-Serine + Indoleglycerol phosphate <=> L-Tryptophan + D-Glyceraldehyde 3-phosphate + H2O (R02722, EC 4.2.1.20). Catalysed by tryptophan synthase alpha chain: trpA (CRDco_1270); tryptophan synthase beta chain: trpB (CRDco_1280).

[Methionine biosynthesis, aspartate => homoserine => methionine (module M00017, partly present)]
Step 1: L-Aspartate => 4-Phospho-L-aspartate. Reaction R00480 (lysC), as in step 1 of module M00016.
Step 2: 4-Phospho-L-aspartate => L-Aspartate 4-semialdehyde. Reaction R02291 (asd), as in step 2 of module M00016.
Step 3: L-Aspartate 4-semialdehyde => L-Homoserine. L-Homoserine + NAD+ <=> L-Aspartate 4-semialdehyde + NADH + H+ (R01773, EC 1.1.1.3). Catalysed by homoserine dehydrogenase: thrA (CRDco_1360). Alternatively: L-Homoserine + NADP+ <=> L-Aspartate 4-semialdehyde + NADPH + H+ (R01775, EC 1.1.1.3). Catalysed by homoserine dehydrogenase: thrA.
Step 4: L-Homoserine => O-Succinyl-L-homoserine. Reaction R01777. No gene is listed for this step.
Step 5: O-Succinyl-L-homoserine => L-Cystathionine. Reaction R03260. No gene is listed for this step.
Step 6: From the product of step 3: L-Homoserine => O-Phospho-L-homoserine. Reaction R01771. No gene is listed for this step.
Step 7: O-Phospho-L-homoserine => L-Cystathionine. Reaction R13363. No gene is listed for this step.
Step 8: L-Cystathionine => L-Homocysteine. Reaction R01286. No gene is listed for this step.
Step 9: L-Homocysteine => L-Methionine. 5-Methyltetrahydropteroyltri-L-glutamate + L-Homocysteine <=> Tetrahydropteroyltri-L-glutamate + L-Methionine (R04405, EC 2.1.1.14). Catalysed by 5-methyltetrahydropteroyltriglutamate--homocysteine methyltransferase: metE (CRDco_0240).

[Pentose phosphate pathway, non-oxidative phase, fructose-6P => ribose-5P (module M00007, partly present)]
Step 1: D-Fructose 6-phosphate + D-Glyceraldehyde 3-phosphate <=> D-Erythrose 4-phosphate + D-Xylulose 5-phosphate (R01067, EC 2.2.1.1). Catalysed by transketolase: tkt (CRDco_0130).
Step 2: D-Erythrose 4-phosphate + D-Fructose 6-phosphate <=> Sedoheptulose 7-phosphate + D-Glyceraldehyde 3-phosphate. Sedoheptulose 7-phosphate + D-Glyceraldehyde 3-phosphate <=> D-Erythrose 4-phosphate + D-Fructose 6-phosphate (R08575, EC 2.2.1.2). Catalysed by transaldolase: talA (CRDco_1260).
Step 3: Sedoheptulose 7-phosphate + D-Glyceraldehyde 3-phosphate <=> D-Ribose 5-phosphate + D-Xylulose 5-phosphate (R01641, EC 2.2.1.1). Catalysed by transketolase: tkt.
Step 4: D-Xylulose 5-phosphate <=> D-Ribulose 5-phosphate. D-Ribulose 5-phosphate <=> D-Xylulose 5-phosphate (R01529, EC 5.1.3.1). Catalysed by ribulose-phosphate 3-epimerase: rpe (CRDco_0875).
Step 5: D-Ribulose 5-phosphate <=> D-Ribose 5-phosphate. Reaction R01056. No gene is listed for this step.

[Isoleucine biosynthesis, pyruvate => 2-oxobutanoate (module M00535, partly present)]
Step 1: Pyruvate => (R)-2-Methylmalate. Reaction R07399. No gene is listed for this step.
Step 2: (R)-2-Methylmalate => 2-Methylmaleate. (R)-2-Methylmalate <=> 2-Methylmaleate + H2O (R03896, EC 4.2.1.35). Catalysed by 3-isopropylmalate/(R)-2-methylmalate dehydratase large subunit: leuC (CRDco_0910); 3-isopropylmalate/(R)-2-methylmalate dehydratase small subunit: leuD (CRDco_0920).
Step 3: 2-Methylmaleate => D-erythro-3-Methylmalate. 2-Methylmaleate + H2O <=> D-erythro-3-Methylmalate (R03898, EC 4.2.1.35). Catalysed by 3-isopropylmalate/(R)-2-methylmalate dehydratase large subunit: leuC; 3-isopropylmalate/(R)-2-methylmalate dehydratase small subunit: leuD.
Step 4: D-erythro-3-Methylmalate => 2-Oxobutanoate. 2-Oxobutanoate + CO2 + NADH + H+ <=> D-erythro-3-Methylmalate + NAD+ (R00994, EC 1.1.1.85). Catalysed by 3-isopropylmalate dehydrogenase: leuB (CRDco_0930).

[Further reactions]
  2-Dehydro-3-deoxy-D-arabino-heptonate 7-phosphate => 3-Dehydroquinate. 2-Dehydro-3-deoxy-D-arabino-heptonate 7-phosphate <=> 3-Dehydroquinate + Orthophosphate (R03083, EC 4.2.3.4). Catalysed by 3-dehydroquinate synthase: aroB (CRDco_0280).
  3-Dehydroquinate => 3-Dehydroshikimate. 3-Dehydroquinate <=> 3-Dehydroshikimate + H2O (R03084, EC 4.2.1.10). Catalysed by 3-dehydroquinate dehydratase II: aroD (CRDco_0120).
  Shikimate 3-phosphate => 5-O-(1-Carboxyvinyl)-3-phosphoshikimate. Phosphoenolpyruvate + Shikimate 3-phosphate <=> Orthophosphate + 5-O-(1-Carboxyvinyl)-3-phosphoshikimate (R03460, EC 2.5.1.19). Catalysed by 3-phosphoshikimate 1-carboxyvinyltransferase: aroA (CRDco_0570).
  5-O-(1-Carboxyvinyl)-3-phosphoshikimate => Chorismate. 5-O-(1-Carboxyvinyl)-3-phosphoshikimate <=> Chorismate + Orthophosphate (R01714, EC 4.2.3.5). Catalysed by chorismate synthase: aroC (CRDco_0900).
  O-Phospho-L-homoserine => L-Threonine. O-Phospho-L-homoserine + H2O <=> L-Threonine + Orthophosphate (R01466, EC 4.2.3.1). Catalysed by threonine synthase: thrC (CRDco_1350).
  Phenylpyruvate => L-Phenylalanine. L-Phenylalanine + 2-Oxoglutarate <=> Phenylpyruvate + L-Glutamate (R00694, EC 2.6.1.9). Catalysed by histidinol-phosphate aminotransferase: hisC.
  3-(4-Hydroxyphenyl)pyruvate => L-Tyrosine. L-Tyrosine + 2-Oxoglutarate <=> 3-(4-Hydroxyphenyl)pyruvate + L-Glutamate (R00734, EC 2.6.1.9). Catalysed by histidinol-phosphate aminotransferase: hisC.
  D-Ribose 5-phosphate => 5-Phospho-alpha-D-ribose 1-diphosphate. ATP + D-Ribose 5-phosphate <=> AMP + 5-Phospho-alpha-D-ribose 1-diphosphate (R01049, EC 2.7.6.1). Catalysed by ribose-phosphate pyrophosphokinase: prs (CRDco_0460).
  3-Methyl-2-oxobutanoic acid => alpha-Isopropylmalate. alpha-Isopropylmalate + CoA <=> Acetyl-CoA + 3-Methyl-2-oxobutanoic acid + H2O (R01213, EC 2.3.3.13). Catalysed by 2-isopropylmalate synthase: leuA (CRDco_0890).
  alpha-Isopropylmalate => (2R,3S)-3-Isopropylmalate. (2R,3S)-3-Isopropylmalate <=> alpha-Isopropylmalate (R10170, EC 4.2.1.33). Catalysed by 3-isopropylmalate/(R)-2-methylmalate dehydratase large subunit: leuC; 3-isopropylmalate/(R)-2-methylmalate dehydratase small subunit: leuD.
  (2R,3S)-3-Isopropylmalate => 4-Methyl-2-oxopentanoate. (2R,3S)-3-Isopropylmalate + NAD+ <=> 4-Methyl-2-oxopentanoate + CO2 + NADH + H+ (R10052, EC 1.1.1.85). Catalysed by 3-isopropylmalate dehydrogenase: leuB.
  Glycine <=> L-Serine. 5,10-Methylenetetrahydrofolate + Glycine + H2O <=> Tetrahydrofolate + L-Serine (R00945, EC 2.1.2.1). Catalysed by glycine hydroxymethyltransferase: glyA (CRDco_0310).
  L-Histidinol => L-Histidine. L-Histidinol + 2 NAD+ + H2O <=> L-Histidine + 2 NADH + 2 H+ (R01158, EC 1.1.1.23). Catalysed by histidinol dehydrogenase: hisD.
  L-Leucine <=> 4-Methyl-2-oxopentanoate. L-Leucine + 2-Oxoglutarate <=> 4-Methyl-2-oxopentanoate + L-Glutamate (R01090, EC 2.6.1.42). Catalysed by branched-chain amino acid aminotransferase: ilvE.

[Modules complete in this genome]
  PRPP biosynthesis, ribose-5P => PRPP (M00005)
  Leucine biosynthesis, 2-oxoisovalerate => 2-oxoisocaproate (M00432)
  Arginine biosynthesis, ornithine => arginine (M00844)
